Pathway: Valine, leucine and isoleucine biosynthesis - Xanthomonas citri subsp. citri UI6
KEGG pathway xcj00290
Organism: Xanthomonas citri subsp. citri UI6 (Prokaryotes > Bacteria > other Gammaproteobacteria > Xanthomonas)
Projected from a reference pathway through KEGG orthologs, so not all of it need apply to this organism.
Class: Metabolism > Amino acid metabolism

[Valine/isoleucine biosynthesis, pyruvate => valine / 2-oxobutanoate => isoleucine (module M00019, complete in this genome)]
1) Pyruvate => (S)-2-Acetolactate. (S)-2-Acetolactate + CO2 <=> 2 Pyruvate (R00226, EC 2.2.1.6). Catalysed by acetolactate synthase I/II/III large subunit: J158_03615; acetolactate synthase II small subunit: J158_03616.
2) (S)-2-Acetolactate <=> 3-Hydroxy-3-methyl-2-oxobutanoic acid (R05071, EC 1.1.1.86). Catalysed by ketol-acid reductoisomerase: J158_03614.
3) 3-Hydroxy-3-methyl-2-oxobutanoic acid <=> (R)-2,3-Dihydroxy-3-methylbutanoate. (R)-2,3-Dihydroxy-3-methylbutanoate + NADP+ <=> 3-Hydroxy-3-methyl-2-oxobutanoic acid + NADPH + H+ (R04440, EC 1.1.1.86). Catalysed by ketol-acid reductoisomerase: J158_03614.
- Alternative to steps 2-3: (S)-2-Acetolactate => (R)-2,3-Dihydroxy-3-methylbutanoate. (R)-2,3-Dihydroxy-3-methylbutanoate + NADP+ <=> (S)-2-Acetolactate + NADPH + H+ (R04439, EC 1.1.1.86). Catalysed by ketol-acid reductoisomerase: J158_03614.
4) (R)-2,3-Dihydroxy-3-methylbutanoate => 3-Methyl-2-oxobutanoic acid. (R)-2,3-Dihydroxy-3-methylbutanoate <=> 3-Methyl-2-oxobutanoic acid + H2O (R04441, EC 4.2.1.9). Catalysed by dihydroxy-acid dehydratase: J158_00463.
5) 3-Methyl-2-oxobutanoic acid => L-Valine. L-Valine + 2-Oxoglutarate <=> 3-Methyl-2-oxobutanoic acid + L-Glutamate (R01214, EC 2.6.1.42). Catalysed by branched-chain amino acid aminotransferase: J158_01050.
6) New starting compound: 2-Oxobutanoate => (S)-2-Aceto-2-hydroxybutanoate. Pyruvate + 2-Oxobutanoate <=> (S)-2-Aceto-2-hydroxybutanoate + CO2 (R08648, EC 2.2.1.6). Catalysed by acetolactate synthase I/II/III large subunit: J158_03615; acetolactate synthase II small subunit: J158_03616.
7) (S)-2-Aceto-2-hydroxybutanoate <=> (R)-3-Hydroxy-3-methyl-2-oxopentanoate (R05069, EC 1.1.1.86). Catalysed by ketol-acid reductoisomerase: J158_03614.
8) (R)-3-Hydroxy-3-methyl-2-oxopentanoate <=> (R)-2,3-Dihydroxy-3-methylpentanoate. (R)-2,3-Dihydroxy-3-methylpentanoate + NADP+ <=> (R)-3-Hydroxy-3-methyl-2-oxopentanoate + NADPH + H+ (R05068, EC 1.1.1.86). Catalysed by ketol-acid reductoisomerase: J158_03614.
9) (R)-2,3-Dihydroxy-3-methylpentanoate => (S)-3-Methyl-2-oxopentanoic acid. (R)-2,3-Dihydroxy-3-methylpentanoate <=> (S)-3-Methyl-2-oxopentanoic acid + H2O (R05070, EC 4.2.1.9). Catalysed by dihydroxy-acid dehydratase: J158_00463.
10) (S)-3-Methyl-2-oxopentanoic acid => L-Isoleucine. L-Isoleucine + 2-Oxoglutarate <=> (S)-3-Methyl-2-oxopentanoic acid + L-Glutamate (R02199, EC 2.6.1.42). Catalysed by branched-chain amino acid aminotransferase: J158_01050.

[Leucine biosynthesis, 2-oxoisovalerate => 2-oxoisocaproate (module M00432, complete in this genome)]
1) 3-Methyl-2-oxobutanoic acid + Acetyl-CoA => alpha-Isopropylmalate. alpha-Isopropylmalate + CoA <=> Acetyl-CoA + 3-Methyl-2-oxobutanoic acid + H2O (R01213, EC 2.3.3.13). Catalysed by 2-isopropylmalate synthase: J158_03618.
2) alpha-Isopropylmalate <=> (2R,3S)-3-Isopropylmalate. alpha-Isopropylmalate <=> 2-Isopropylmaleate + H2O (R03968, EC 4.2.1.33). Catalysed by 3-isopropylmalate/(R)-2-methylmalate dehydratase large subunit: J158_03621; 3-isopropylmalate/(R)-2-methylmalate dehydratase small subunit: J158_03620. Then: (2R,3S)-3-Isopropylmalate <=> 2-Isopropylmaleate + H2O (R04001, EC 4.2.1.33). Catalysed by 3-isopropylmalate/(R)-2-methylmalate dehydratase large subunit: J158_03621; 3-isopropylmalate/(R)-2-methylmalate dehydratase small subunit: J158_03620.
3) (2R,3S)-3-Isopropylmalate => 4-Methyl-2-oxopentanoate. (2R,3S)-3-Isopropylmalate + NAD+ <=> (2S)-2-Isopropyl-3-oxosuccinate + NADH + H+ (R04426, EC 1.1.1.85). Catalysed by 3-isopropylmalate dehydrogenase: J158_03619. Then: 4-Methyl-2-oxopentanoate + CO2 <=> (2S)-2-Isopropyl-3-oxosuccinate (R01652). Non-enzymatic.

[Isoleucine biosynthesis, pyruvate => 2-oxobutanoate (module M00535, partly present)]
1) Pyruvate => (R)-2-Methylmalate. Reaction R07399. No gene is listed for this step.
2) (R)-2-Methylmalate => 2-Methylmaleate. (R)-2-Methylmalate <=> 2-Methylmaleate + H2O (R03896, EC 4.2.1.35). Catalysed by 3-isopropylmalate/(R)-2-methylmalate dehydratase large subunit: J158_03621; 3-isopropylmalate/(R)-2-methylmalate dehydratase small subunit: J158_03620.
3) 2-Methylmaleate => D-erythro-3-Methylmalate. 2-Methylmaleate + H2O <=> D-erythro-3-Methylmalate (R03898, EC 4.2.1.35). Catalysed by 3-isopropylmalate/(R)-2-methylmalate dehydratase large subunit: J158_03621; 3-isopropylmalate/(R)-2-methylmalate dehydratase small subunit: J158_03620.
4) D-erythro-3-Methylmalate => 2-Oxobutanoate. 2-Oxobutanoate + CO2 + NADH + H+ <=> D-erythro-3-Methylmalate + NAD+ (R00994, EC 1.1.1.85). Catalysed by 3-isopropylmalate dehydrogenase: J158_03619.

[Further reactions]
- L-Threonine => 2-Oxobutanoate. L-Threonine <=> 2-Oxobutanoate + Ammonia (R00996, EC 4.3.1.19). Catalysed by threonine dehydratase: J158_00498, J158_03617.
- 3-Methyl-2-oxobutanoic acid <=> L-Valine. L-Valine + Pyruvate <=> 3-Methyl-2-oxobutanoic acid + L-Alanine (R01215, EC 2.6.1.66). Catalysed by alanine-synthesizing transaminase: J158_03659.
- 3-Methyl-2-oxobutanoic acid => L-Valine. L-Valine + H2O + NAD+ <=> 3-Methyl-2-oxobutanoic acid + Ammonia + NADH + H+ (R01434, EC 1.4.1.9). Catalysed by leucine dehydrogenase: J158_01491.
- (S)-3-Methyl-2-oxopentanoic acid => L-Isoleucine. L-Isoleucine + NAD+ + H2O <=> (S)-3-Methyl-2-oxopentanoic acid + Ammonia + NADH + H+ (R02196, EC 1.4.1.9). Catalysed by leucine dehydrogenase: J158_01491.
- L-Leucine <=> 4-Methyl-2-oxopentanoate. L-Leucine + H2O + NAD+ <=> 4-Methyl-2-oxopentanoate + Ammonia + NADH + H+ (R01088, EC 1.4.1.9). Catalysed by leucine dehydrogenase: J158_01491.
- L-Leucine <=> 4-Methyl-2-oxopentanoate. L-Leucine + 2-Oxoglutarate <=> 4-Methyl-2-oxopentanoate + L-Glutamate (R01090, EC 2.6.1.42). Catalysed by branched-chain amino acid aminotransferase: J158_01050.

[Modules complete in this genome]
- Valine/isoleucine biosynthesis, pyruvate => valine / 2-oxobutanoate => isoleucine (M00019)
- Isoleucine biosynthesis, threonine => 2-oxobutanoate => isoleucine (M00570)
- Leucine biosynthesis, 2-oxoisovalerate => 2-oxoisocaproate (M00432)
